One subsystem of The Consensus Genome-Scale Metabolic Model of Yeast (hongzhonglu/digital_cell_course), a genome-scale metabolic model of Saccharomyces cerevisiae S288C: 7 reactions and 11 genes.

reaction | equation | compartment | EC | gene rule | PMID
aldehyde dehydrogenase (2-phenylethanol, NAD) | H+ + NADH + phenylacetaldehyde → 2-phenylethanol + NAD | mitochondrion | 1.1.1.1 | ADH4 [YGL256W] or ADH3 [YMR083W] | 12499363
phenylpyruvate decarboxylase | H+ + keto-phenylpyruvate → CO2 + phenylacetaldehyde | cytoplasm | 4.1.1.43 | ARO10 [YDR380W] | 12902239
aldehyde dehydrogenase (2-phenylethanol, NAD) | H+ + NADH + phenylacetaldehyde → 2-phenylethanol + NAD | cytoplasm | 1.1.1.-, 1.1.1.1, 1.1.1.284 | ADH5 [YBR145W] or SFA1 [YDL168W] or ADH1 [YOL086C] | 12702265
aldehyde dehydrogenase (2-phenylethanol, NADP) | H+ + NADPH + phenylacetaldehyde → 2-phenylethanol + NADP(+) | cytoplasm | 1.1.1.2 | ADH7 [YCR105W] or ADH6 [YMR318C] | 11742541, 12423374
2-phenylacetamide amidohydrolase | H2O + 2-Phenylacetamide ⇌ ammonium + phenylacetic acid | cytoplasm | 3.5.1.4 | AMD2 [YDR242W] | -
R06790 | H+ + phenylacetic acid → 4-hydroxyphenyl acetate | cytoplasm | - | - | -
D-phenylalanine N-acetyltransferase | acetyl-CoA + D-phenylalanine → CoA + N-acetyl-D-phenylalanine | cytoplasm | 2.3.1.36 | HPA3 [YEL066W] or HPA2 [YPR193C] | -

Genes: ADH5, SFA1, ADH1, ADH4, ADH3, ADH7, ADH6, ARO10, AMD2, HPA3, HPA2

Subsystem: Phenylalanine metabolism